lipid IVA biosynthesis (H. pylori) in an organism or community that the file does not name
Subsystem of akk_GCF_018847135.1 (Zhangjyfree/fast-mic-manuscript), a genome-scale metabolic model of an organism or community that the file does not name. It holds 4 reactions and 4 genes.

1. UDP-2,3-bis(3-hydroxytetradecanoyl)glucosamine:2,3-bis-(3-hydroxytetradecanoyl)-alpha-D-glucosaminyl-1-phosphate 2,3-bis(3-hydroxytetradecanoyl)-glucosaminyltransferase (rxn03159_c0), EC 2.4.1.182
   UDP-2,3-bis(3-hydroxytetradecanoyl)glucosamine + Lipid X <-> UDP + Lipid A disaccharide  (cytosol)
   Genes: NZ_CP072025_1_2086

2. ATP:2,3,2',3'-tetrakis(3-hydroxytetradecanoyl)-D-glucosaminyl-beta-D-1,6-glucosaminyl-alpha-phosphate 4-O'-phosphotransferase (rxn03181_c0), EC 2.7.1.130
   ATP + Lipid A disaccharide -> H+ + ADP + Lipid IV(A)  (cytosol)
   Genes: NZ_CP072025_1_654

3. (R)-3-Hydroxytetradecanoly-[acyl-carrier-protein]:UDP-N-acetyl-glucosamine 3-O-(3-hydroxytetradecanoyl)transferase (rxn06729_c0), EC 2.3.1.129
   UDP-N-acetylglucosamine + HMA -> UDP-3-O-(beta-hydroxymyristoyl)-N-acetylglucosamine + ACP  (cytosol)
   Genes: NZ_CP072025_1_211

4. UDP-3-O-[(3R)-3-hydroxymyristoyl]-N-acetylglucosamine amidohydrolase (rxn03146_c0), EC 3.5.1.108
   H2O + UDP-3-O-(beta-hydroxymyristoyl)-N-acetylglucosamine <-> Acetate + UDP-3-O-(beta-hydroxymyristoyl)-D-glucosamine  (cytosol)
   Genes: NZ_CP072025_1_2283